AGORA2 Acinetobacter baumannii WC A 92: Benzoate degradation
Organism: Acinetobacter baumannii WC A 92
11 reactions and 16 genes.

1. 2-Oxo-2,5-dihydrofuran-5-acetate delta3-delat2-isomerase, EC 5.3.3.4
   Muconolactone ⇌ 5-Oxo-4,5-dihydrofuran-2-acetate  (cytosol)
   Genes: ACINWCA92_RS22530
   MetaNetX MNXR3657

2. 3-oxoadipate enol-lactone hydrolase, EC 3.1.1.24
   5-Oxo-4,5-dihydrofuran-2-acetate + Water → 3-Oxoadipate + proton  (cytosol)
   Genes: ACINWCA92_RS08750 or ACINWCA92_RS08930
   MetaNetX MNXR4008

3. protocatechuate 3,4-dioxygenase, EC 1.13.11.3
   Protocatechuate + O2 → 3-Carboxy-cis,cis-muconate + 2 proton  (cytosol)
   Genes: ACINWCA92_RS08910 or ACINWCA92_RS08915
   MetaNetX MNXR4119

4. 2-Carboxy-2,5-dihydro-5-oxofuran-2-acetate lyase (decyclizing), EC 5.5.1.2
   2-Carboxy-2,5-dihydro-5-oxofuran-2-acetate ⇌ 3-Carboxy-cis,cis-muconate + proton  (cytosol)
   Genes: ACINWCA92_RS08935
   MetaNetX MNXR3655

5. 3-oxoadipyl-CoA thiolase, EC 2.3.1.174
   Coenzyme A + 3-Oxoadipyl-CoA → Acetyl-CoA + Succinyl-CoA  (cytosol)

6. benzoate 1,2-dioxygenase, EC 1.14.12.10
   benzoate + proton + Nicotinamide adenine dinucleotide - reduced + O2 → cis-1,2-dihydroxycyclohexa-3,5-diene-1-carboxylate + Nicotinamide adenine dinucleotide  (cytosol)
   Genes: (ACINWCA92_RS09375 or ACINWCA92_RS05295) or (ACINWCA92_RS05290 or ACINWCA92_RS09380)
   MetaNetX MNXR986

7. 1,2-dihydrodihydroxybenzoate dehydrogenase, EC 1.3.1.25
   cis-1,2-dihydroxycyclohexa-3,5-diene-1-carboxylate + Nicotinamide adenine dinucleotide → Catechol + Carbon dioxide + proton + Nicotinamide adenine dinucleotide - reduced  (cytosol)
   Genes: ACINWCA92_RS09365
   MetaNetX MNXR989

8. catechol 1,2-dioxygenase, EC 1.13.11.1
   Catechol + O2 → cis,cis-Muconate + proton  (cytosol)
   Genes: ACINWCA92_RS22525
   MetaNetX MNXR1048

9. muconate cycloisomerase, EC 5.5.1.1
   cis,cis-Muconate + proton ⇌ mucolactone  (cytosol)
   Genes: ACINWCA92_RS22535
   MetaNetX MNXR3656

10. Benzoate 1,2-dioxygenase, NADP, EC 1.14.12.10
   benzoate + proton + Nicotinamide adenine dinucleotide phosphate - reduced + O2 → cis-1,2-dihydroxycyclohexa-3,5-diene-1-carboxylate + Nicotinamide adenine dinucleotide phosphate  (cytosol)
   Genes: (ACINWCA92_RS09375 or ACINWCA92_RS05295) or (ACINWCA92_RS09380 or ACINWCA92_RS05290)
   MetaNetX MNXR16233

11. 4-carboxymuconolactone decarboxylase, EC 4.1.1.44
   2-Carboxy-2,5-dihydro-5-oxofuran-2-acetate + proton → 5-Oxo-4,5-dihydrofuran-2-acetate + Carbon dioxide  (cytosol)
   Genes: ACINWCA92_RS15840 or ACINWCA92_RS16570 or ACINWCA92_RS08920
   MetaNetX MNXR228

Genes: ACINWCA92_RS22530, ACINWCA92_RS08910, ACINWCA92_RS08915, ACINWCA92_RS09375, ACINWCA92_RS05295, ACINWCA92_RS05290, ACINWCA92_RS09380, ACINWCA92_RS09365, ACINWCA92_RS22525, ACINWCA92_RS15840, ACINWCA92_RS16570, ACINWCA92_RS08920, ACINWCA92_RS22535, ACINWCA92_RS08750, ACINWCA92_RS08930, ACINWCA92_RS08935